Lactobacillus fructivorans DmCS_002 (Tjmoutinho/Lactobacillus): Terpenoid backbone biosynthesis
Organism: Fructilactobacillus fructivorans
9 reactions and 9 genes.
The model file names no subsystems; reactions are grouped by the subsystem or pathway that their identifiers have in BiGG, VMH, KEGG or MetaCyc, so a group may be only a fragment of its pathway.

- ATP + Mevalonic acid ⇌ ADP + H+ + 5-phosphomevalonate in the cytosol. ATP:(R)-mevalonate 5-phosphotransferase (EC 2.7.1.36), encoded by 1614_._7_._peg_._576 or 1614_._7_._peg_._375.
- ATP + H+ + 5-phosphomevalonate ⇌ ADP + 5-diphosphomevalonate in the cytosol. ATP:(R)-5-phosphomevalonate phosphotransferase (EC 2.7.4.2), encoded by 1614_._7_._peg_._574.
- ATP + 5-diphosphomevalonate → ADP + Phosphate + CO2 + Isopentenyldiphosphate in the cytosol. ATP:(R)-5-diphosphomevalonate carboxy-lyase (adding ATP; isopentenyl-diphosphate-forming) (EC 4.1.1.33), encoded by 1614_._7_._peg_._575.
- Isopentenyldiphosphate + Farnesyldiphosphate → PPi + H+ + Geranylgeranyl diphosphate in the cytosol. trans,trans-Farnesyl-diphosphate:isopentenyl-diphosphate farnesyltranstransferase (EC 2.5.1.29), encoded by 1614_._7_._peg_._281.
- Isopentenyldiphosphate ⇌ DMAPP in the cytosol. Isopentenyl-diphosphate delta3-delta2-isomerase (EC 5.3.3.2), encoded by 1614_._7_._peg_._573.
- Isopentenyldiphosphate + DMAPP → PPi + H+ + Geranyldiphosphate in the cytosol. Dimethylallyl-diphosphate:isopentenyl-diphosphate (EC 2.5.1.1), encoded by 1614_._7_._peg_._541.
- Isopentenyldiphosphate + Geranyldiphosphate → PPi + H+ + Farnesyldiphosphate in the cytosol. Geranyl-diphosphate:isopentenyl-diphosphate geranyltrans-transferase (EC 2.5.1.10), encoded by 1614_._7_._peg_._541 or 1614_._7_._peg_._541.
- 8 Isopentenyldiphosphate + Farnesyldiphosphate ⇌ 8 PPi + 8 H+ + Bactoprenyl diphosphate in the cytosol. Undecaprenyl diphosphate synthase (EC 2.5.1.31), encoded by 1614_._7_._peg_._111.
- 2 NAD + CoA + Mevalonic acid ⇌ 2 NADH + 2 H+ + HMG-CoA in the cytosol. (R)-Mevalonate:NAD+ oxidoreductase (CoA-acetylating) (EC 1.1.1.88), encoded by 1614_._7_._peg_._1148.

Genes: 1614_._7_._peg_._281, 1614_._7_._peg_._573, 1614_._7_._peg_._575, 1614_._7_._peg_._576, 1614_._7_._peg_._375, 1614_._7_._peg_._1148, 1614_._7_._peg_._541, 1614_._7_._peg_._574, 1614_._7_._peg_._111